One subsystem of 2016_01_15_wt_biomass_reduction (marichards/methanococcus), a genome-scale metabolic model of an organism or community that the file does not name: 13 reactions and 1 gene.

1. 5-methyl-hexanoyl-ACP:malonyl-[acyl-carrier-protein] C-acyltransferase (decarboxylating), EC 2.3.1.0
   H+ + 5-methyl-hexanoyl-ACP + Malonyl-acyl-carrierprotein- -> CO2 + ACP + 7-methyl-3-oxo-octanoyl-ACP  (cytosol)
   Genes: mmp1211

2. 4-methyl-3-oxo-hexanoyl-ACP:malonyl-[acyl-carrier-protein] C-acyltransferase (decarboxylating), EC 2.3.1.0
   H+ + Malonyl-acyl-carrierprotein- + 2-methylbutyryl-ACP -> CO2 + ACP + 4-methyl-3-oxo-hexanoyl-ACP  (cytosol)
   Genes: mmp1211

3. 9-methyl-decanoyl-ACP:malonyl-[acyl-carrier-protein] C-acyltransferase (decarboxylating), EC 2.3.1.0
   H+ + Malonyl-acyl-carrierprotein- + 9-methyl-decanoyl-ACP -> CO2 + ACP + 11-methyl-3-oxo-dodecanoyl-ACP  (cytosol)
   Genes: mmp1211

4. 12-methyl-tetra-decanoyl-ACP:malonyl-[acyl-carrier-protein] C-acyltransferase (decarboxylating), EC 2.3.1.0
   H+ + Malonyl-acyl-carrierprotein- + 12-methyl-tetra-decanoyl-ACP -> CO2 + ACP + 14-methyl-3-oxo-hexa-decanoyl-ACP  (cytosol)
   Genes: mmp1211

5. 8-methyl-decanoyl-ACP:malonyl-[acyl-carrier-protein] C-acyltransferase (decarboxylating), EC 2.3.1.0
   H+ + Malonyl-acyl-carrierprotein- + 8-methyl-decanoyl-ACP -> CO2 + ACP + 10-methyl-3-oxo-dodecanoyl-ACP  (cytosol)
   Genes: mmp1211

6. 3-methylbutanoyl-ACP:malonyl-[acyl-carrier-protein] C-acyltransferase (decarboxylating), EC 2.3.1.0
   H+ + Malonyl-acyl-carrierprotein- + isovaleryl-ACP -> CO2 + ACP + 5-methyl-3-oxo-hexanoyl-ACP  (cytosol)
   Genes: mmp1211

7. 11-methyl-dodecanoyl-ACP:malonyl-[acyl-carrier-protein] C-acyltransferase (decarboxylating), EC 2.3.1.0
   H+ + Malonyl-acyl-carrierprotein- + 11-methyl-dodecanoyl-ACP -> CO2 + ACP + 13-methyl-3-oxo-tetra-decanoyl-ACP  (cytosol)
   Genes: mmp1211

8. 13-methyl-tetra-decanoyl-ACP:malonyl-[acyl-carrier-protein] C-acyltransferase (decarboxylating), EC 2.3.1.0
   H+ + Malonyl-acyl-carrierprotein- + 13-methyl-tetra-decanoyl-ACP -> CO2 + ACP + 15-methyl-3-oxo-hexa-decanoyl-ACP  (cytosol)
   Genes: mmp1211

9. 7-methyl-octanoyl-ACP:malonyl-[acyl-carrier-protein] C-acyltransferase (decarboxylating), EC 2.3.1.0
   H+ + Malonyl-acyl-carrierprotein- + 7-methyl-octanoyl-ACP -> CO2 + ACP + 9-methyl-3-oxo-decanoyl-ACP  (cytosol)
   Genes: mmp1211

10. 6-methyl-octanoyl-ACP:malonyl-[acyl-carrier-protein] C-acyltransferase (decarboxylating), EC 2.3.1.0
   H+ + Malonyl-acyl-carrierprotein- + 6-methyl-octanoyl-ACP -> CO2 + ACP + 8-methyl-3-oxo-decanoyl-ACP  (cytosol)
   Genes: mmp1211

11. CoA:apo-[acyl-carrier-protein] pantetheinephosphotransferase, EC 2.7.8.7
   CoA + apo-ACP -> ACP + Adenosine 3-5-bisphosphate  (cytosol)

12. 10-methyl-dodecanoyl-ACP:malonyl-[acyl-carrier-protein] C-acyltransferase (decarboxylating), EC 2.3.1.0
   H+ + Malonyl-acyl-carrierprotein- + 10-methyl-dodecanoyl-ACP -> CO2 + ACP + 12-methyl-3-oxo-tetra-decanoyl-ACP  (cytosol)
   Genes: mmp1211

13. 4-methyl-hexanoyl-ACP:malonyl-[acyl-carrier-protein] C-acyltransferase (decarboxylating), EC 2.3.1.0
   H+ + Malonyl-acyl-carrierprotein- + 4-methyl-hexanoyl-ACP -> CO2 + ACP + 6-methyl-3-oxo-octanoyl-ACP  (cytosol)
   Genes: mmp1211

Subsystem: Fatty Acid Biosynthesis